KBase model GCF_000007485.1: Porphyrin and chlorophyll metabolism
Organism: Tropheryma whipplei str. Twist
20 reactions and 8 genes.
The model file names no subsystems; reactions are grouped by the subsystem or pathway that their identifiers have in BiGG, VMH, KEGG or MetaCyc, so a group may be only a fragment of its pathway.

- 4 H+ + UroporphyrinogenI <=> 4 CO2 + CoproporphyrinogenI in the cytosol. Uroporphyrinogen I carboxy-lyase (EC 4.1.1.37), encoded by TWT_RS04125.
- O2 + 4 H+ + 4 Fe2+ <=> 2 H2O + 4 fe3 in the cytosol. Fe(II):oxygen oxidoreductase (EC 1.16.3.1), encoded by TWT_RS02290.
- Protoporphyrin + Fe2+ <=> Heme + 2 H+ in the cytosol. protoheme ferro-lyase (protoporphyrin-forming) (EC 4.99.1.1), encoded by TWT_RS04115.
- 6 H2O + 2 Protoporphyrin => 3 O2 + 2 ProtoporphyrinogenIX in the cytosol. Protoporphyrinogen-IX:oxygen oxidoreductase (EC 1.3.3.4), no gene assigned.
- Nicotinate ribonucleotide + Dimethylbenzimidazole => H+ + Niacin + alpha-Ribazole 5'-phosphate in the cytosol. Nicotinate-nucleotide:dimethylbenzimidazole phospho-D-ribosyltransferase (EC 2.4.2.21), no gene assigned.
- H2O + alpha-Ribazole 5'-phosphate => Phosphate + alpha-Ribazole in the cytosol. alpha-ribazole 5-phosphate phosphatase (EC 3.1.3.73), no gene assigned.
- alpha-Ribazole + Adenosylcobinamide-GDP => H+ + GMP + Calomide in the cytosol. Adenosylcobalamin 5'-phosphate synthase (EC 2.7.8.26), no gene assigned.
- ATP + H+ + Cobinamide => Triphosphate + Adenosyl cobinamide in the cytosol. ATP:cobinamide Cobeta-adenosyltransferase (EC 2.5.1.17), no gene assigned.
- ATP + Adenosyl cobinamide => ADP + H+ + Adenosyl cobinamide phosphate in the cytosol. Adenosyl cobinamide kinase (EC 2.7.1.156), no gene assigned.
- GTP + Adenosyl cobinamide phosphate => PPi + H+ + Adenosylcobinamide-GDP in the cytosol. Adenosyl cobinamide phosphate guanyltransferase (EC 2.7.7.62), no gene assigned.
- H2O + 4 Porphobilinogen => 4 NH3 + Hydroxymethylbilane in the cytosol. porphobilinogen:(4-[2-carboxyethyl]-3-[carboxymethyl]pyrrol-2-yl)methyltransferase (hydrolysing) (EC 2.5.1.61, 4.3.1.8), encoded by TWT_RS04110.
- Hydroxymethylbilane <=> H2O + UroporphyrinogenIII in the cytosol. Hydroxymethylbilane hydro-lyase(cyclizing) (EC 4.2.1.75), encoded by TWT_RS04105.
- 4 H+ + UroporphyrinogenIII <=> 4 CO2 + CoproporphyrinogenIII in the cytosol. Uroporphyrinogen-III carboxy-lyase (EC 4.1.1.37), encoded by TWT_RS04125.
- 2 S-Adenosyl-L-methionine + UroporphyrinogenIII => 2 S-Adenosyl-homocysteine + H+ + Precorrin 2 in the cytosol. S-Adenosyl-L-methionine:uroporphyrin-III C-methyltransferase (EC 2.1.1.107), no gene assigned.
- NAD + Precorrin 2 => NADH + 2 H+ + Sirohydrochlorin in the cytosol. S-Adenosyl-L-methionine:uroporphyrin-III C-methyltransferase (EC 1.3.1.76), no gene assigned.
- Sirohydrochlorin + Fe2+ => 2 H+ + Siroheme in the cytosol. S-Adenosyl-L-methionine:uroporphyrin-III C-methyltransferase (EC 4.99.1.4), no gene assigned.
- ATP + L-Glutamate + tRNA-Glu => PPi + AMP + H+ + L-Glutamyl-tRNA-Glu in the cytosol. L-Glutamate:tRNA(Glu) ligase (AMP-forming) (EC 6.1.1.17, 6.1.1.24), encoded by TWT_RS01300.
- NADPH + H+ + L-Glutamyl-tRNA-Glu <=> NADP + L-Glutamate1-semialdehyde + tRNA-Glu in the cytosol. L-glutamate-semialdehyde: NADP+ oxidoreductase(L-glutamyl-tRNA(Glu)-forming) (EC 1.2.1.70), encoded by TWT_RS04130.
- L-Glutamate1-semialdehyde => 5-Aminolevulinate in the cytosol. (S)-4-Amino-5-oxopentanoate 4,5-aminomutase (EC 5.4.3.8), no gene assigned.
- 2 5-Aminolevulinate => 2 H2O + H+ + Porphobilinogen in the cytosol. 5-aminolevulinate hydro-lyase (adding 5-aminolevulinate and cyclizing; porphobilinogen-forming) (EC 4.2.1.24), encoded by TWT_RS04100.

Genes: TWT_RS04125, TWT_RS04110, TWT_RS04105, TWT_RS01300, TWT_RS04100, TWT_RS02290, TWT_RS04130, TWT_RS04115